Cardiolipin Biosynthesis CL(16:0/17:0/18:0/18:0) (SMP0301816)

Organism: Mus musculus
Category: Metabolite Pathway / Metabolic

Summary:
Cardiolipin (CL) is an important component of the inner mitochondrial membrane where it constitutes about 20% of the total lipid composition. It is essential for the optimal function of numerous enzymes that are involved in mitochondrial energy metabolism (Wikipedia). Cardiolipin biosynthesis occurs mainly in the mitochondria, but there also exists an alternative synthesis route for CDP-diacylglycerol that takes place in the endoplasmic reticulum. This second route may supplement this pathway. All membrane-localized enzymes are coloured dark green in the image. First, dihydroxyacetone phosphate (or glycerone phosphate) from glycolysis is used by the cytosolic enzyme glycerol-3-phosphate dehydrogenase [NAD(+)] to synthesize sn-glycerol 3-phosphate. Second, the mitochondrial outer membrane enzyme glycerol-3-phosphate acyltransferase esterifies an acyl-group to the sn-1 position of sn-glycerol 3-phosphate to form 1-acyl-sn-glycerol 3-phosphate (lysophosphatidic acid or LPA). Third, the enzyme 1-acyl-sn-glycerol-3-phosphate acyltransferase converts LPA into phosphatidic acid (PA or 1,2-diacyl-sn-glycerol 3-phosphate) by esterifying an acyl-group to the sn-2 position of the glycerol backbone. PA is then transferred to the inner mitochondrial membrane to continue cardiolipin synthesis. Fourth, magnesium-dependent phosphatidate cytidylyltransferase catalyzes the conversion of PA into CDP-diacylglycerol. Fifth, CDP-diacylglycerol--glycerol-3-phosphate 3-phosphatidyltransferase synthesizes phosphatidylglycerophosphate (PGP). Sixth, phosphatidylglycerophosphatase and protein-tyrosine phosphatase dephosphorylates PGP to form phosphatidylglycerol (PG). Last, cardiolipin synthase catalyzes the synthesis of cardiolipin by transferring a phosphatidyl group from a second CDP-diacylglycerol to PG. It requires a divalent metal cation cofactor.

References:
PMID 3027100, PMID 3755721, PMID 3015943, PMID 1721057, PMID 16682971, PMID 16141072